One subsystem of Path2Models BMID000000142084, a genome-scale metabolic model of Burkholderia sp. KJ006: 1 reaction and 1 gene.
The model assigns no subsystems; reactions are grouped by the KEGG pathway of their KEGG reaction, so a group may be only a fragment of its pathway. Arrows are two-way because the pipeline did not curate directions.

1. (1S,2R)-1-C-(indol-3-yl)glycerol 3-phosphate D-glyceraldehyde-3-phosphate-lyase, EC 4.1.2.8, 4.2.1.20
   indole + D-glyceraldehyde 3-phosphate ⇌ (1S,2R)-1-C-(indol-3-yl)glycerol 3-phosphate(2-)  (intracellular)
   Genes: MYA_4695

Subsystem: Benzoxazinoid biosynthesis